One subsystem of GCA_040096145.1 (dienerlab/2026_strain_course), a genome-scale metabolic model of an organism or community that the file does not name: 5 reactions and 6 genes.

1. ATP:carbamate phosphotransferase, EC 2.7.2.2
   CO2 + NH3 + ATP <-> 2 H+ + ADP + Carbamoylphosphate  (cytosol)
   Genes: JBBMFH010000003_1_168 or JBBMFH010000010_1_8

2. ATP:carbamate phosphotransferase, EC 2.7.2.2
   ATP + Carbamate <-> ADP + Carbamoylphosphate  (cytosol)
   Genes: JBBMFH010000003_1_168 or JBBMFH010000010_1_8

3. Carbamoyl-phosphate:L-ornithine carbamoyltransferase, EC 2.1.3.3
   Carbamoylphosphate + Ornithine -> Phosphate + H+ + Citrulline  (cytosol)
   Genes: JBBMFH010000010_1_9 or JBBMFH010000026_1_69

4. L-Arginine iminohydrolase, EC 3.5.3.6
   H2O + L-Arginine -> NH3 + Citrulline  (cytosol)
   Genes: JBBMFH010000010_1_7

5. carbamate hydro-lyase, EC 3.5.1.110
   2 H+ + Carbamate <-> CO2 + NH3  (cytosol)
   Genes: JBBMFH010000002_1_85

Subsystem: ARGDEGRAD-PWY2